One subsystem of YL2 (AGStecher/OMM12-Resource), a genome-scale metabolic model of Bifidobacterium animalis: 8 reactions and 3 genes.

1. glutathione gamma-glutamylaminopeptidase, EC 3.4.19.13
   H2O + GSH => L-Glutamate + Cys-Gly  (cytosol)
   KEGG R00494; MetaNetX MNXR100136

2. L-Cysteine hydrogen-sulfide-lyase (deaminating; pyruvate-forming), EC 4.4.1.13, 4.4.1.6, 4.4.1.8
   H2O + L-Cysteine => Pyruvate + H+ + NH3 + H2S  (cytosol)
   Genes: QQQ89989_1 or QQQ90389_1 or QQQ90444_1
   KEGG R00782; MetaNetX MNXR96994

3. L-Cystine L-Cysteine-lyase (deaminating), EC 4.4.1.13, 4.4.1.6, 4.4.1.8
   H2O + L-Cystine <=> Pyruvate + NH3 + Thiocysteine  (cytosol)
   Genes: QQQ89989_1 or QQQ90389_1 or QQQ90444_1
   KEGG R02408; MetaNetX MNXR96943

4. Cystathionine L-homocysteine-lyase (deaminating), EC 4.4.1.13, 4.4.1.6, 4.4.1.8
   H2O + Cystathionine => Pyruvate + NH3 + Homocysteine  (cytosol)
   Genes: QQQ89989_1 or QQQ90389_1

5. Selenocystathionine L-homocysteine-lyase (deaminating), EC 4.4.1.13, 4.4.1.6, 4.4.1.8
   H2O + Selenocystathionine => Pyruvate + NH3 + Selenohomocysteine  (cytosol)
   Genes: QQQ89989_1 or QQQ90389_1
   KEGG R04941; MetaNetX MNXR104316

6. S-Alkyl-L-cysteine alkylthiol-lyase (deaminating), EC 4.4.1.13, 4.4.1.6, 4.4.1.8
   H+ + H2O + S-Alkyl-L-cysteine => Pyruvate + NH3 + Alkyl thiol  (cytosol)
   Genes: QQQ89989_1 or QQQ90389_1
   KEGG R02953; MetaNetX MNXR107849

7. RS-CH2-CH(NH3+)COO- thiol-lyase (deaminating), EC 4.4.1.13, 4.4.1.6, 4.4.1.8
   H+ + H2O + S-Aryl-L-cysteine => Pyruvate + NH3 + RSH  (cytosol)
   Genes: QQQ89989_1 or QQQ90389_1
   KEGG R03528; MetaNetX MNXR108231

8. L-cystathionine L-homocysteine-lyase (deaminating; pyruvate-forming), EC 4.4.1.13, 4.4.1.6, 4.4.1.8
   H2O + (2R)-2-azaniumyl-4-{[(2R)-2-azaniumyl-2-carboxylatoethyl]sulfanyl}butanoate => Pyruvate + NH3 + Homocysteine  (cytosol)
   Genes: QQQ89989_1 or QQQ90389_1

Genes: QQQ89989_1, QQQ90389_1, QQQ90444_1

Subsystem: felinine and 3-methyl-3-sulfanylbutan-1-ol biosynthesis